# Cobalamin transport and metabolism - Chryseobacterium sp. D764
KEGG pathway chrd04980
Organism: Chryseobacterium sp. D764 (Prokaryotes > Bacteria > Bacteroidota > Chryseobacterium)
The steps and any description are KEGG's general ones. This genome's genes are matched to them by orthology.
Only part of this genome's gene assignments is listed here.
Class: Organismal Systems > Digestive system

Interactions and regulation (reference wiring, genes placed by orthology)
- Key: -> activation, -| inhibition, => induced expression, =| repressed expression, --- binding, -+- dissociation, ..> indirect effect, -/- lost interaction, ... state change.
- Cobamide coenzyme -> scpA
- Cobamide coenzyme --- meaB
- meaB --- scpA

Genes
- metH (KYG33_17395): methionine synthase [K00548; EC 2.1.1.13]
- scpA (KYG33_13655): methylmalonyl-CoA mutase [K01847; EC 5.4.99.2]
- meaB (KYG33_13610): GTPase [K07588; EC 3.6.5.-]
